One subsystem of Brevundimonas-naejangsanensis (paromita98/RECONSTRUCTION-OF-GENOME-SCALE-METABOLIC-MODEL), a genome-scale metabolic model of Brevundimonas naejangsanensis: 5 reactions and 1 gene.

1. 4a-hydroxytetrahydrobiopterin hydro-lyase, EC 4.2.1.96
   4a-Hydroxytetrahydrobiopterin <-> H2O + Dihydrobiopterin  (cytosol)

2. 5,6,7,8-tetrahydrobiopterin:NAD+ oxidoreductase, EC 1.5.1.34
   H+ + NADH + Dihydrobiopterin <-> NAD + Tetrahydrobiopterin  (cytosol)
   Genes: NZ_CP032707_1_1469399_1468236

3. 5,6,7,8-tetrahydrobiopterin:NADP+ oxidoreductase, EC 1.5.1.34
   H+ + NADPH + Dihydrobiopterin <-> NADP + Tetrahydrobiopterin  (cytosol)
   Genes: NZ_CP032707_1_1469399_1468236

4. 5,6,7,8-tetrahydropteridine:NAD+ oxidoreductase, EC 1.5.1.34
   NAD + Tetrahydropteridine <-> H+ + NADH + Dihydropteridine  (cytosol)
   Genes: NZ_CP032707_1_1469399_1468236

5. 5,6,7,8-tetrahydropteridine:NADP+ oxidoreductase, EC 1.5.1.34
   NADP + Tetrahydropteridine <-> H+ + NADPH + Dihydropteridine  (cytosol)
   Genes: NZ_CP032707_1_1469399_1468236

Subsystem: tetrahydropteridine recycling